AGORA 1.03 Aeromonas veronii B565: Transport, extracellular (part 1 of 2)
Organism: Aeromonas veronii B565
182 reactions and 164 genes.

- meso-2,6-Diaminoheptanedioate [extracellular space] + H+ [extracellular space] <-> meso-2,6-Diaminoheptanedioate [cytosol] + H+ [cytosol]. meso-2,6-Diaminoheptanedioate transport via proton symport, reversible, no gene assigned.
- 2-Hydroxyphenylacetate [extracellular space] + H+ [extracellular space] <-> 2-Hydroxyphenylacetate [cytosol] + H+ [cytosol]. 2-Hydroxyphenylacetate transport in via proton symport reversible, no gene assigned.
- L-dopa [extracellular space] + H+ [extracellular space] -> L-dopa [cytosol] + H+ [cytosol]. L-Dopa transport in via proton symport, no gene assigned.
- 3-methyl-2-oxopentanoate [extracellular space] + H+ [extracellular space] <-> 3-methyl-2-oxopentanoate [cytosol] + H+ [cytosol]. 3-Methyl-2-oxopentanoate transport via proton symport reversible, no gene assigned.
- 4-Aminobenzoate [extracellular space] + H+ [extracellular space] -> 4-Aminobenzoate [cytosol] + H+ [cytosol]. 4-aminobenzoic acid transport via proton symport, no gene assigned.
- 4-hydroxybenzoate [extracellular space] + H+ [extracellular space] <-> 4-hydroxybenzoate [cytosol] + H+ [cytosol]. 4-Hydroxybenzoate transport via proton symport, no gene assigned.
- 5-hydroxy-L-tryptophan [extracellular space] + H+ [extracellular space] -> 5-hydroxy-L-tryptophan [cytosol] + H+ [cytosol]. L-Dopa transport in via proton symport, no gene assigned.
- acetaldehyde [extracellular space] <-> acetaldehyde [cytosol]. Acetaldehyde Reversible Transport, no gene assigned.
- N-acetyl-D-glucosamine [extracellular space] + Phosphoenolpyruvate [cytosol] -> N-acetyl-D-glucosamine 6-phosphate(2-) [cytosol] + pyruvate [cytosol]. N-Acetyl-D-glucosamine transport via PEP:Pyr PTS, encoded by g.3886.peg.1840 and g.3886.peg.1840 and g.3886.peg.2493 and g.3886.peg.2741.
- (R)-Acetoin [extracellular space] <-> (R)-Acetoin [cytosol]. R acetoin diffusion, no gene assigned.
- acetate [extracellular space] + H+ [extracellular space] <-> acetate [cytosol] + H+ [cytosol]. Acetate Reversible Transport via Proton Symport, no gene assigned.
- Adenosylcobalamin [extracellular space] + ATP [cytosol] + H2O [cytosol] -> Adenosylcobalamin [cytosol] + ADP [cytosol] + H+ [cytosol] + phosphate [cytosol]. Adenosylcobalamin transport via ABC system, encoded by g.3886.peg.518 and g.3886.peg.415 and g.3886.peg.287.
- L-alanyl-L-aspartate [extracellular space] + ATP [cytosol] + H2O [cytosol] -> ADP [cytosol] + L-alanyl-L-aspartate [cytosol] + H+ [cytosol] + phosphate [cytosol]. L-alanyl-L-aspartate transport via ABC system, encoded by (g.3886.peg.582 or g.3886.peg.2953) or (g.3886.peg.234 or g.3886.peg.2395) or (g.3886.peg.2089 or g.3886.peg.66) or (g.3886.peg.2855 or g.3886.peg.389) or (g.3886.peg.1622 or g.3886.peg.1548 or g.3886.peg.944 or g.3886.peg.1211 or g.3886.peg.2145).
- L-alanyl-L-glutamine [extracellular space] + ATP [cytosol] + H2O [cytosol] -> ADP [cytosol] + L-alanyl-L-glutamine [cytosol] + H+ [cytosol] + phosphate [cytosol]. L-alanyl-L-glutamine transport via ABC system, encoded by (g.3886.peg.582 or g.3886.peg.2953) or (g.3886.peg.234 or g.3886.peg.2395) or (g.3886.peg.2089 or g.3886.peg.66) or (g.3886.peg.389 or g.3886.peg.2855) or (g.3886.peg.1548 or g.3886.peg.1622 or g.3886.peg.2145 or g.3886.peg.944 or g.3886.peg.1211).
- L-alanyl-L-glutamate [extracellular space] + ATP [cytosol] + H2O [cytosol] -> ADP [cytosol] + L-alanyl-L-glutamate [cytosol] + H+ [cytosol] + phosphate [cytosol]. L-alanyl-L-glutamate transport via ABC system, encoded by (g.3886.peg.582 or g.3886.peg.2953) or (g.3886.peg.234 or g.3886.peg.2395) or (g.3886.peg.2089 or g.3886.peg.66) or (g.3886.peg.2855 or g.3886.peg.389) or (g.3886.peg.1548 or g.3886.peg.1622 or g.3886.peg.2145 or g.3886.peg.944 or g.3886.peg.1211).
- L-alanylglycine [extracellular space] + ATP [cytosol] + H2O [cytosol] -> ADP [cytosol] + L-alanylglycine [cytosol] + H+ [cytosol] + phosphate [cytosol]. L-alanylglycine transport via ABC system, encoded by (g.3886.peg.2953 or g.3886.peg.582) or (g.3886.peg.2395 or g.3886.peg.234) or (g.3886.peg.2089 or g.3886.peg.66) or (g.3886.peg.2855 or g.3886.peg.389) or (g.3886.peg.2145 or g.3886.peg.944 or g.3886.peg.1211 or g.3886.peg.1548 or g.3886.peg.1622).
- L-alanyl-L-histidine [extracellular space] + ATP [cytosol] + H2O [cytosol] -> ADP [cytosol] + L-alanyl-L-histidine [cytosol] + H+ [cytosol] + phosphate [cytosol]. L-alanyl-L-histidine transport via ABC system, encoded by (g.3886.peg.2953 or g.3886.peg.582) or (g.3886.peg.2395 or g.3886.peg.234) or (g.3886.peg.66 or g.3886.peg.2089) or (g.3886.peg.2855 or g.3886.peg.389) or (g.3886.peg.2145 or g.3886.peg.944 or g.3886.peg.1211 or g.3886.peg.1548 or g.3886.peg.1622).
- L-alanyl-L-leucine [extracellular space] + ATP [cytosol] + H2O [cytosol] -> ADP [cytosol] + L-alanyl-L-leucine [cytosol] + H+ [cytosol] + phosphate [cytosol]. L-alanyl-L-leucine transport via ABC system, encoded by (g.3886.peg.2953 or g.3886.peg.582) or (g.3886.peg.2395 or g.3886.peg.234) or (g.3886.peg.66 or g.3886.peg.2089) or (g.3886.peg.389 or g.3886.peg.2855) or (g.3886.peg.1211 or g.3886.peg.944 or g.3886.peg.2145 or g.3886.peg.1622 or g.3886.peg.1548).
- L-alanyl-L-threonine [extracellular space] + ATP [cytosol] + H2O [cytosol] -> ADP [cytosol] + L-alanyl-L-threonine [cytosol] + H+ [cytosol] + phosphate [cytosol]. L-alanyl-L-threonine transport via ABC system, encoded by (g.3886.peg.582 or g.3886.peg.2953) or (g.3886.peg.2395 or g.3886.peg.234) or (g.3886.peg.2089 or g.3886.peg.66) or (g.3886.peg.389 or g.3886.peg.2855) or (g.3886.peg.2145 or g.3886.peg.1211 or g.3886.peg.944 or g.3886.peg.1548 or g.3886.peg.1622).
- L-alanine [extracellular space] + H+ [extracellular space] <-> L-alanine [cytosol] + H+ [cytosol]. L-Alanine Reversible Transport via Proton Symport, no gene assigned.
- L-alanine [extracellular space] + Sodium [extracellular space] <-> L-alanine [cytosol] + Sodium [cytosol]. Alanine-Sodium symporter, encoded by g.3886.peg.1887.
- Arbutin [extracellular space] + Phosphoenolpyruvate [cytosol] -> Arbutin 6-phosphate [cytosol] + pyruvate [cytosol]. arbutin transport via PEP:Pyr PTS, encoded by unknown genes and g.3886.peg.2741 and g.3886.peg.2493 and unknown gene.
- L-argininium(1+) [extracellular space] + ATP [cytosol] + H2O [cytosol] -> ADP [cytosol] + L-argininium(1+) [cytosol] + H+ [cytosol] + phosphate [cytosol]. L-arginine transport via ABC system (EC 3.6.3.21), encoded by g.3886.peg.2146 or g.3886.peg.2705 or g.3886.peg.2797.
- L-argininium(1+) [extracellular space] + Ornithine [cytosol] <-> L-argininium(1+) [cytosol] + Ornithine [extracellular space]. Y+Lat2 Utilized Transport, encoded by g.3886.peg.1335 or g.3886.peg.953 or g.3886.peg.692 or g.3886.peg.1749.
- ATP [cytosol] + H2O [cytosol] + Ornithine [extracellular space] -> ADP [cytosol] + H+ [cytosol] + Ornithine [cytosol] + phosphate [cytosol]. ornithine transport via ABC system (EC 3.6.3.21), encoded by g.3886.peg.531 or g.3886.peg.848.
- Ornithine [cytosol] + Putrescine [extracellular space] <-> Ornithine [extracellular space] + Putrescine [cytosol]. putrescine/ornithine antiporter, encoded by g.3886.peg.3341.
- L-argininium(1+) [extracellular space] + H+ [extracellular space] -> L-argininium(1+) [cytosol] + H+ [cytosol]. L arginine transport in via proton symport, no gene assigned.
- Arsenobetaine [extracellular space] + H+ [extracellular space] <-> Arsenobetaine [cytosol] + H+ [cytosol]. arsenobetaine transport in via proton symport, encoded by g.3886.peg.3966.
- L-asparagine [extracellular space] + H+ [extracellular space] <-> L-asparagine [cytosol] + H+ [cytosol]. L-asparagine reversible transport via proton symport, no gene assigned.
- calcium(2+) [extracellular space] + H+ [cytosol] -> calcium(2+) [cytosol] + H+ [extracellular space]. Calcium transport via proton antiport, irreversible, encoded by unknown gene.
- ATP [cytosol] + Cob(I)alamin [extracellular space] + H2O [cytosol] -> ADP [cytosol] + Cob(I)alamin [cytosol] + H+ [cytosol] + phosphate [cytosol]. Cob(1)alamin transport via ABC system (EC 3.6.3.33), encoded by g.3886.peg.3791 and g.3886.peg.287 and g.3886.peg.415 and g.3886.peg.518.
- ATP [cytosol] + Cob(II)alamin [extracellular space] + H2O [cytosol] -> ADP [cytosol] + Cob(II)alamin [cytosol] + H+ [cytosol] + phosphate [cytosol]. Cob(II)alamin transport via ABC system, encoded by g.3886.peg.415 and g.3886.peg.518 and g.3886.peg.287.
- ATP [cytosol] + Cadmium [cytosol] + H2O [cytosol] -> ADP [cytosol] + Cadmium [extracellular space] + H+ [cytosol] + phosphate [cytosol]. cadmium transport out via ABC system (EC 3.6.3.3, 3.6.3.46), encoded by g.3886.peg.2383 or g.3886.peg.3423.
- Cadmium [cytosol] + H+ [extracellular space] + potassium [extracellular space] <-> Cadmium [extracellular space] + H+ [cytosol] + potassium [cytosol]. cadmium transport out via antiport, reversible, encoded by g.3886.peg.3042 or g.3886.peg.2018.
- potassium [extracellular space] <-> potassium [cytosol]. potassium transport via uniport reversible (facilitated diffusion), encoded by g.3886.peg.2258 or g.3886.peg.4038 or g.3886.peg.2918.
- H+ [extracellular space] + potassium [cytosol] -> H+ [cytosol] + potassium [extracellular space]. potassium proton antiporter irreversible, encoded by (g.3886.peg.3579 or g.3886.peg.3006 or g.3886.peg.3176) or g.3886.peg.3106.
- ATP [cytosol] + H2O [cytosol] + potassium [extracellular space] -> ADP [cytosol] + H+ [extracellular space] + potassium [cytosol] + phosphate [cytosol]. H+/K+ Gastric/Non-Gastric P-ATPase And ABC ATPase (EC 3.6.3.10, 3.6.3.12), encoded by g.3886.peg.460 or g.3886.peg.517 or g.3886.peg.494.
- H+ [extracellular space] + potassium [extracellular space] + Zinc [cytosol] <-> H+ [cytosol] + potassium [cytosol] + Zinc [extracellular space]. Zinc transport out via antiport, encoded by g.3886.peg.2018 or g.3886.peg.3042.
- ATP [cytosol] + H2O [cytosol] + Zinc [extracellular space] -> ADP [cytosol] + H+ [cytosol] + phosphate [cytosol] + Zinc [cytosol]. zinc transport via ABC system (EC 3.6.3.5), encoded by g.3886.peg.3796 and g.3886.peg.3063 and g.3886.peg.3194.
- ATP [cytosol] + L-cysteinylglycine [extracellular space] + H2O [cytosol] -> ADP [cytosol] + L-cysteinylglycine [cytosol] + H+ [cytosol] + phosphate [cytosol]. L-cysteinylglycine transport via ABC system, encoded by (g.3886.peg.2953 or g.3886.peg.582) or (g.3886.peg.234 or g.3886.peg.2395) or (g.3886.peg.2089 or g.3886.peg.66) or (g.3886.peg.2855 or g.3886.peg.389) or (g.3886.peg.2145 or g.3886.peg.1211 or g.3886.peg.944 or g.3886.peg.1548 or g.3886.peg.1622).
- CO2 [extracellular space] <-> CO2 [cytosol]. CO2 Transporter via Diffusion, encoded by unknown gene.
- Co2+ [cytosol] <-> Co2+ [extracellular space]. cobalt transport in/out via permease (no H+), encoded by g.3886.peg.1602 or g.3886.peg.3880.
- cytosine [extracellular space] + H+ [extracellular space] -> cytosine [cytosol] + H+ [cytosol]. cytosine transport in via proton symport, encoded by unknown gene and g.3886.peg.3289.
- Cyanate [extracellular space] + H+ [extracellular space] -> Cyanate [cytosol] + H+ [cytosol]. Cyanate transport via proton symport, encoded by g.3886.peg.1399.
- L-cysteine [extracellular space] + H+ [extracellular space] <-> L-cysteine [cytosol] + H+ [cytosol]. L-cysteine reversible transport via proton symport, no gene assigned.
- Deoxycytidine [extracellular space] + H+ [extracellular space] <-> Deoxycytidine [cytosol] + H+ [cytosol]. deoxycytidine transport in via proton symport reversible, no gene assigned.
- dopaminium(1+) [cytosol] + H+ [cytosol] -> dopaminium(1+) [extracellular space] + H+ [extracellular space]. Dopamine transport out via proton symport, no gene assigned.
- ATP [cytosol] + 2-deoxy-D-ribose [extracellular space] + H2O [cytosol] -> ADP [cytosol] + 2-deoxy-D-ribose [cytosol] + H+ [cytosol] + phosphate [cytosol]. Deoxyribose transport via ABC system, encoded by g.3886.peg.1347 and g.3886.peg.1451 and g.3886.peg.1339 and g.3886.peg.1746.
- H+ [extracellular space] + (R)-lactate [extracellular space] <-> H+ [cytosol] + (R)-lactate [cytosol]. D-Lactate Transport via Proton Symport, no gene assigned.
- H+ [cytosol] + (R)-lactate [extracellular space] + (S)-malate(2-) [cytosol] + Sodium [extracellular space] <-> H+ [extracellular space] + (R)-lactate [cytosol] + (S)-malate(2-) [extracellular space] + Sodium [cytosol]. Na+ lactate / malate H+ antiporter, encoded by g.3886.peg.2474.
- 2 H+ [extracellular space] + (S)-lactate [cytosol] + (S)-malate(2-) [extracellular space] + Sodium [cytosol] <-> 2 H+ [cytosol] + (S)-lactate [extracellular space] + (S)-malate(2-) [cytosol] + Sodium [extracellular space]. malate-H+/na1[c]-lactate antiporter, encoded by g.3886.peg.2474.
- (S)-malate(2-) [extracellular space] + Sodium [extracellular space] <-> (S)-malate(2-) [cytosol] + Sodium [cytosol]. na1[c]/malate symporter, encoded by g.3886.peg.2474.
- 2 H+ [extracellular space] + (S)-malate(2-) [extracellular space] -> 2 H+ [cytosol] + (S)-malate(2-) [cytosol]. Malate transport via proton symport (2 H), encoded by g.3886.peg.372.
- ethanol [extracellular space] <-> ethanol [cytosol]. Ethanol Reversible Transport, no gene assigned.
- L-Fucose 1-phosphate [extracellular space] + 2 phosphate [cytosol] <-> L-Fucose 1-phosphate [cytosol] + 2 phosphate [extracellular space]. Fucose 1-phosphate transport via phosphate antiport, encoded by g.3886.peg.695.
- ATP [cytosol] + Fe2+ [extracellular space] + H2O [cytosol] -> ADP [cytosol] + Fe2+ [cytosol] + H+ [cytosol] + phosphate [cytosol]. iron (II) transport via ABC system, encoded by g.3886.peg.1736.
- 2 Fe2+ + H+ + NAD+ <-> 2 Fe3+ + NADH in the cytosol. Fe2 NAD oxidoreductase, encoded by g.3886.peg.407 or g.3886.peg.3526.
- ATP [cytosol] + Fe3+ [extracellular space] + H2O [cytosol] -> ADP [cytosol] + Fe3+ [cytosol] + H+ [cytosol] + phosphate [cytosol]. iron (III) transport via ABC system (EC 3.6.3.30), encoded by unknown gene.
- ATP [cytosol] + Ferrichrome [extracellular space] + H2O [cytosol] -> ADP [cytosol] + Ferrichrome [cytosol] + H+ [cytosol] + phosphate [cytosol]. Ferrichrome transport via ABC module, encoded by g.3886.peg.3545 and unknown gene and g.3886.peg.3332 and g.3886.peg.3398.
- ATP [cytosol] + 2 Citrate [extracellular space] + Fe3+ [extracellular space] + H2O [cytosol] -> ADP [cytosol] + 2 Citrate [cytosol] + Fe3+ [cytosol] + H+ [cytosol] + phosphate [cytosol]. iron (III) dicitrate transport via ABC system, encoded by g.3886.peg.334.
- Citrate [extracellular space] + H+ [extracellular space] <-> Citrate [cytosol] + H+ [cytosol]. Active Transport, no gene assigned.
- Formate [extracellular space] + H+ [extracellular space] <-> Formate [cytosol] + H+ [cytosol]. formate transport in via proton symport, no gene assigned.
- D-Fructose [extracellular space] + Phosphoenolpyruvate [cytosol] -> D-Fructose 1-phosphate [cytosol] + pyruvate [cytosol]. D-fructose transport via PEP:Pyr PTS, encoded by (g.3886.peg.352 or g.3886.peg.249 or g.3886.peg.1073) and g.3886.peg.2493 and (g.3886.peg.1589 or g.3886.peg.249 or g.3886.peg.352) and g.3886.peg.2741 and (g.3886.peg.1589 or g.3886.peg.249 or g.3886.peg.801 or g.3886.peg.352).
- D-Glucose 6-phosphate [extracellular space] + 2 phosphate [cytosol] <-> D-Glucose 6-phosphate [cytosol] + 2 phosphate [extracellular space]. Glucose-6-phosphate transport via phosphate antiport, encoded by g.3886.peg.695.
- galactitol [extracellular space] + Phosphoenolpyruvate [cytosol] -> Galactitol 1-phosphate [cytosol] + pyruvate [cytosol]. Galactitol transport via PEP:Pyr PTS, encoded by unknown genes and g.3886.peg.2741 and g.3886.peg.2493 and unknown gene.
- ATP [cytosol] + D-Galactose [extracellular space] + H2O [cytosol] -> ADP [cytosol] + D-Galactose [cytosol] + H+ [cytosol] + phosphate [cytosol]. D-galactose transport via ABC system (EC 3.6.3.17), encoded by g.3886.peg.731 and g.3886.peg.899 and g.3886.peg.4.
- D-Glucosamine [extracellular space] + Phosphoenolpyruvate [cytosol] -> D-Glucosamine 6-phosphate [cytosol] + pyruvate [cytosol]. D-glucosamine transport via PEP:Pyr PTS, encoded by g.3886.peg.2493 and g.3886.peg.2741.
- glycolaldehyde [extracellular space] <-> glycolaldehyde [cytosol]. Glycoaldehydye reversible transport, no gene assigned.
- ATP [cytosol] + D-glucose [extracellular space] + H2O [cytosol] -> ADP [cytosol] + D-glucose [cytosol] + H+ [cytosol] + phosphate [cytosol]. D-glucose transport via ABC system (EC 3.6.3.17), no gene assigned.
- D-glucose [extracellular space] + Phosphoenolpyruvate [cytosol] -> D-Glucose 6-phosphate [cytosol] + pyruvate [cytosol]. D-glucose transport via PEP:Pyr PTS, encoded by (g.3886.peg.2102 and g.3886.peg.2165 and g.3886.peg.2102) or (g.3886.peg.2165 and g.3886.peg.2741 and g.3886.peg.2102 and g.3886.peg.2493 and g.3886.peg.2102) or ((g.3886.peg.960 or g.3886.peg.3679) and (g.3886.peg.3679 or g.3886.peg.960)).
- ATP [cytosol] + L-glutamine [extracellular space] + H2O [cytosol] -> ADP [cytosol] + L-glutamine [cytosol] + H+ [cytosol] + phosphate [cytosol]. L-glutamine transport via ABC system (EC 3.6.3.21), encoded by unknown genes and g.3886.peg.1553.
- L-glutamine [extracellular space] + H+ [extracellular space] <-> L-glutamine [cytosol] + H+ [cytosol]. L-glutamine reversible transport via proton symport, no gene assigned.
- L-glutamate(1-) [extracellular space] + H+ [extracellular space] <-> L-glutamate(1-) [cytosol] + H+ [cytosol]. L-glutamate transport via proton symport, reversible, encoded by g.3886.peg.2208 or g.3886.peg.374.
- ATP [cytosol] + Glycyl-L-asparagine [extracellular space] + H2O [cytosol] -> ADP [cytosol] + Glycyl-L-asparagine [cytosol] + H+ [cytosol] + phosphate [cytosol]. Glycyl-L-asparagine transport via ABC system, encoded by (g.3886.peg.2953 or g.3886.peg.582) or (g.3886.peg.234 or g.3886.peg.2395) or (g.3886.peg.66 or g.3886.peg.2089) or (g.3886.peg.2855 or g.3886.peg.389) or (g.3886.peg.2145 or g.3886.peg.1211 or g.3886.peg.944 or g.3886.peg.1548 or g.3886.peg.1622).
- ATP [cytosol] + Glycyl-L-aspartate [extracellular space] + H2O [cytosol] -> ADP [cytosol] + Glycyl-L-aspartate [cytosol] + H+ [cytosol] + phosphate [cytosol]. Glycyl-L-aspartate transport via ABC system, encoded by (g.3886.peg.2953 or g.3886.peg.582) or (g.3886.peg.2395 or g.3886.peg.234) or (g.3886.peg.2089 or g.3886.peg.66) or (g.3886.peg.2855 or g.3886.peg.389) or (g.3886.peg.2145 or g.3886.peg.944 or g.3886.peg.1211 or g.3886.peg.1548 or g.3886.peg.1622).
- glycine betaine [extracellular space] + H+ [extracellular space] <-> glycine betaine [cytosol] + H+ [cytosol]. Glycine betaine transport via proton symport, reversible, encoded by g.3886.peg.3966.
- Glycerol 3-phosphate [extracellular space] + H+ [extracellular space] <-> Glycerol 3-phosphate [cytosol] + H+ [cytosol]. glycerol-3-phosphate transport in via proton symport, encoded by g.3886.peg.1342.
- ATP [cytosol] + Gly-Cys [extracellular space] + H2O [cytosol] -> ADP [cytosol] + Gly-Cys [cytosol] + H+ [cytosol] + phosphate [cytosol]. Gly-Cys ABC transporter, encoded by (g.3886.peg.2953 or g.3886.peg.582) or (g.3886.peg.2395 or g.3886.peg.234) or (g.3886.peg.2089 or g.3886.peg.66) or (g.3886.peg.2855 or g.3886.peg.389) or (g.3886.peg.944 or g.3886.peg.1211 or g.3886.peg.2145 or g.3886.peg.1622 or g.3886.peg.1548).
- Glycerol [cytosol] <-> Glycerol [extracellular space]. Glycerol Transport via Channel, encoded by g.3886.peg.1546.
- ATP [cytosol] + Glycyl-L-glutamine [extracellular space] + H2O [cytosol] -> ADP [cytosol] + Glycyl-L-glutamine [cytosol] + H+ [cytosol] + phosphate [cytosol]. Glycyl-L-glutamine transport via ABC system, encoded by (g.3886.peg.2953 or g.3886.peg.582) or (g.3886.peg.2395 or g.3886.peg.234) or (g.3886.peg.66 or g.3886.peg.2089) or (g.3886.peg.2855 or g.3886.peg.389) or (g.3886.peg.1548 or g.3886.peg.1622 or g.3886.peg.2145 or g.3886.peg.944 or g.3886.peg.1211).
- ATP [cytosol] + Glycyl-L-glutamate [extracellular space] + H2O [cytosol] -> ADP [cytosol] + Glycyl-L-glutamate [cytosol] + H+ [cytosol] + phosphate [cytosol]. Glycyl-L-glutamate transport via ABC system, encoded by (g.3886.peg.582 or g.3886.peg.2953) or (g.3886.peg.2395 or g.3886.peg.234) or (g.3886.peg.2089 or g.3886.peg.66) or (g.3886.peg.389 or g.3886.peg.2855) or (g.3886.peg.2145 or g.3886.peg.1211 or g.3886.peg.944 or g.3886.peg.1548 or g.3886.peg.1622).
- Glycylleucine [extracellular space] + H+ [extracellular space] -> Glycylleucine [cytosol] + H+ [cytosol]. Transport of Glycylleucine by the Apical Pept1 Amino Acid Transporters, encoded by (g.3886.peg.582 or g.3886.peg.2953) or (g.3886.peg.234 or g.3886.peg.2395) or (g.3886.peg.2089 or g.3886.peg.66) or (g.3886.peg.2855 or g.3886.peg.389) or (g.3886.peg.1622 or g.3886.peg.1548 or g.3886.peg.1211 or g.3886.peg.944 or g.3886.peg.2145).
- ATP [cytosol] + Glycyl-L-methionine [extracellular space] + H2O [cytosol] -> ADP [cytosol] + Glycyl-L-methionine [cytosol] + H+ [cytosol] + phosphate [cytosol]. Glycyl-L-methionine transport via ABC system, encoded by (g.3886.peg.2953 or g.3886.peg.582) or (g.3886.peg.2395 or g.3886.peg.234) or (g.3886.peg.66 or g.3886.peg.2089) or (g.3886.peg.2855 or g.3886.peg.389) or (g.3886.peg.2145 or g.3886.peg.1211 or g.3886.peg.944 or g.3886.peg.1548 or g.3886.peg.1622).
- ATP [cytosol] + Glycylphenylalanine [extracellular space] + H2O [cytosol] -> ADP [cytosol] + Glycylphenylalanine [cytosol] + H+ [cytosol] + phosphate [cytosol]. Glycyl-L-phenylalanine transport via ABC system, encoded by (g.3886.peg.2953 or g.3886.peg.582) or (g.3886.peg.2395 or g.3886.peg.234) or (g.3886.peg.66 or g.3886.peg.2089) or (g.3886.peg.389 or g.3886.peg.2855) or (g.3886.peg.1548 or g.3886.peg.1622 or g.3886.peg.2145 or g.3886.peg.944 or g.3886.peg.1211).